kbase_com (YunliEricHsieh/IMIC): Reactions with no subsystem (part 20 of 55)
Organism: an organism or community that the file does not name
17801 reactions and 8710 genes.

reaction | equation | compartment | EC | gene rule | PMID
MNXR152004_c10 | MNXM5 + MNXM1107410 -> MNXM1 + MNXM738702 + MNXM731472 | cytosol_10 | - | - | -
MNXR154530_c10_r | MNXM1 + MNXM23 + MNXM10 + MNXM729302 -> H2O + MNXM8 + MNXM1105732 | cytosol_10 | - | HLX51_03115 | -
MNXR154530_c10 | H2O + MNXM8 + MNXM1105732 -> MNXM1 + MNXM23 + MNXM10 + MNXM729302 | cytosol_10 | - | HLX51_05660 | -
MNXR188253_c10_r | MNXM1 + MNXM10 + MNXM1104385 -> H2O + MNXM8 + MNXM1101868 | cytosol_10 | - | HLX51_04205 | -
MNXR96237_c10 | H2O + MNXM8 + MNXM457 -> 2 MNXM1 + MNXM10 + MNXM289 | cytosol_10 | - | HLX51_01765 | -
MNXR102527_c10_r | MNXM1 + MNXM10 + MNXM541 -> MNXM8 + MNXM727604 | cytosol_10 | - | HLX51_08125 | -
MNXR102527_c10 | MNXM8 + MNXM727604 -> MNXM1 + MNXM10 + MNXM541 | cytosol_10 | - | HLX51_02360 | -
MNXR96697_c10_r | MNXM1 + MNXM10 + MNXM457 -> MNXM8 + MNXM90 | cytosol_10 | - | HLX51_06115 | -
MNXR146103_c10 | MNXM8 + MNXM737312 -> MNXM10 + MNXM13 + MNXM153 | cytosol_10 | - | HLX51_05100 and HLX51_12740 and HLX51_04820 and HLX51_13330 and HLX51_08935 | -
MNXR108727_c10_r | MNXM1 + MNXM10 + MNXM1137652 -> H2O + MNXM8 + MNXM480 | cytosol_10 | - | - | -
MNXR134418_c10 | MNXM5 + MNXM480 -> MNXM1 + MNXM738702 + MNXM807 | cytosol_10 | - | HLX51_05480 | -
MNXR100734_c10_r | MNXM1 + MNXM738702 + MNXM361 -> MNXM5 + MNXM353 | cytosol_10 | - | HLX51_12050 or HLX51_12050 | -
MNXR100737_c10 | MNXM3 + MNXM353 -> MNXM1 + MNXM40333 + MNXM1334 | cytosol_10 | - | HLX51_05640 and HLX51_13760 and HLX51_02285 and HLX51_13905 | -
MNXR104846_c10 | H2O + MNXM1334 -> MNXM9 + MNXM142 | cytosol_10 | - | - | -
MNXR104833_c10 | MNXM142 -> MNXM75 + MNXM29 | cytosol_10 | - | HLX51_04310 | -
MNXR188698_c10 | MNXM3 + MNXM29 + MNXM1104549 -> MNXM1 + MNXM9 + MNXM40333 + MNXM1104522 | cytosol_10 | - | HLX51_00080 | -
MNXR166698_c10_r | H2O + MNXM511 + MNXM1104522 -> 2 MNXM1 + MNXM1103936 + MNXM1094915 | cytosol_10 | - | HLX51_11075 and HLX51_03895 and HLX51_08920 | -
MNXR165700_c10_r | MNXM1 + MNXM1103936 + MNXM1094915 -> MNXM1102376 + MNXM1104522 | cytosol_10 | - | HLX51_00265 and HLX51_05820 | -
MNXR188117_c10_r | MNXM737787 + MNXM1103936 -> H2O + MNXM29 + MNXM1102150 | cytosol_10 | - | HLX51_00250 | -
MNXR188445_c10 | H2O + MNXM732866 + MNXM1102150 -> MNXM959 + MNXM1103936 | cytosol_10 | - | HLX51_08125 | -
MNXR190625_c10_r | MNXM1103936 + MNXM1104518 -> MNXM1102376 + MNXM1103365 | cytosol_10 | - | HLX51_05690 | -
MNXR188445_c10_r | MNXM959 + MNXM1103936 -> H2O + MNXM732866 + MNXM1102150 | cytosol_10 | - | HLX51_00250 | -
MNXR188916_c10 | MNXM1102150 + MNXM234 -> MNXM257 + MNXM281 | cytosol_10 | - | HLX51_00265 and HLX51_05820 | -
MNXR102035_c10 | H2O + MNXM257 -> MNXM9 + MNXM420 | cytosol_10 | - | HLX51_04205 | -
MNXR97400_c10 | MNXM5 + MNXM281 -> MNXM1 + MNXM738702 + MNXM617 | cytosol_10 | - | HLX51_13980 | -
MNXR136195_c10_r | MNXM1 + MNXM733032 + MNXM8675 -> MNXM5258 + MNXM7696 | cytosol_10 | - | HLX51_08800 | -
MNXR136195_c10 | MNXM5258 + MNXM7696 -> MNXM1 + MNXM733032 + MNXM8675 | cytosol_10 | - | HLX51_00250 | -
MNXR153595_c10_r | MNXM1 + MNXM1091982 -> H2O + MNXM511 | cytosol_10 | - | HLX51_08335 | -
MNXR188456_c10_r | MNXM738702 + MNXM511 -> MNXM5 + MNXM1102150 | cytosol_10 | - | HLX51_12280 | -
MNXR152680_c10 | MNXM5 + MNXM725897 -> MNXM1 + MNXM738702 + MNXM728611 | cytosol_10 | - | HLX51_12735 and HLX51_12730 and HLX51_12725 | -
MNXR153575_c10_r | MNXM1 + MNXM39 + MNXM733142 -> H2O + MNXM727853 | cytosol_10 | - | HLX51_08860 | -
MNXR153575_c10 | H2O + MNXM727853 -> MNXM1 + MNXM39 + MNXM733142 | cytosol_10 | - | HLX51_08565 | -
MNXR101163_c10_r | 2 MNXM1 + MNXM66 + MNXM314 -> H2O + MNXM5491 | cytosol_10 | - | HLX51_11190 | -
MNXR101163_c10 | H2O + MNXM5491 -> 2 MNXM1 + MNXM66 + MNXM314 | cytosol_10 | - | HLX51_08170 | -
MNXR145118_c10_r | MNXM1 + MNXM737787 + MNXM66 -> H2O + MNXM741695 | cytosol_10 | - | HLX51_11075 and HLX51_03895 and HLX51_08920 | -
MNXR145118_c10 | H2O + MNXM741695 -> MNXM1 + MNXM737787 + MNXM66 | cytosol_10 | - | HLX51_04205 | -
MNXR135849_c10_r | MNXM1 + MNXM734941 + MNXM83847 -> H2O + MNXM147672 | cytosol_10 | - | HLX51_06725 | -
MNXR135849_c10 | H2O + MNXM147672 -> MNXM1 + MNXM734941 + MNXM83847 | cytosol_10 | - | HLX51_09275 and HLX51_02945 | -
MNXR107158_c10_r | MNXM1 + MNXM738702 + MNXM461 -> MNXM5 + MNXM740330 | cytosol_10 | - | HLX51_03120 | -
MNXR94991_c10 | H2O + MNXM5 + MNXM422 -> 2 MNXM1 + MNXM738702 + MNXM192 | cytosol_10 | - | HLX51_04205 | -
MNXR95186_c10 | MNXM20 + MNXM192 -> MNXM741173 + MNXM172 | cytosol_10 | - | (HLX51_13125 and HLX51_10805) or (HLX51_01090 and HLX51_12170) or HLX51_10900 | -
MNXR104540_c10 | H2O + MNXM8 + MNXM172 -> 2 MNXM1 + MNXM10 + MNXM25 | cytosol_10 | - | HLX51_13980 or HLX51_13970 | -
MNXR106384_c10_r | MNXM10 + 2 MNXM726712 -> MNXM1 + MNXM8 + 2 MNXM726711 | cytosol_10 | - | - | -
MNXR97400_c10_r | MNXM1 + MNXM738702 + MNXM617 -> MNXM5 + MNXM281 | cytosol_10 | - | HLX51_04205 or HLX51_03810 | -
MNXR190914_c10_r | MNXM1 + MNXM738702 + MNXM281 -> MNXM5 + MNXM1103936 | cytosol_10 | - | - | -
MNXR107158_c10 | MNXM5 + MNXM740330 -> MNXM1 + MNXM738702 + MNXM461 | cytosol_10 | - | HLX51_10730 | -
MNXR100904_c10_r | MNXM1 + MNXM738702 + MNXM1638 -> MNXM5 + MNXM734 | cytosol_10 | - | HLX51_01930 and HLX51_07115 | -
MNXR100904_c10 | MNXM5 + MNXM734 -> MNXM1 + MNXM738702 + MNXM1638 | cytosol_10 | - | HLX51_08565 | -
MNXR100291_c10_r | MNXM1 + MNXM738702 + MNXM20 + MNXM37 -> 2 MNXM741173 + MNXM5 | cytosol_10 | - | HLX51_06035 and HLX51_04060 and HLX51_03185 and HLX51_08905 and HLX51_03965 | -
MNXR100291_c10 | 2 MNXM741173 + MNXM5 -> MNXM1 + MNXM738702 + MNXM20 + MNXM37 | cytosol_10 | - | - | -
MNXR135883_c10_r | MNXM1 + MNXM734941 + MNXM900 -> H2O + MNXM146495 | cytosol_10 | - | (HLX51_01105 and HLX51_03200 and HLX51_11945 and HLX51_13790 and HLX51_14870 and HLX51_14530 and HLX51_03985) or (HLX51_01105 and HLX51_03200 and HLX51_11945 and HLX51_13790 and HLX51_14870 and HLX51_14530 and HLX51_03985) | -
MNXR135883_c10 | H2O + MNXM146495 -> MNXM1 + MNXM734941 + MNXM900 | cytosol_10 | - | HLX51_07200 | -
MNXR97145_c10_r | MNXM1 + MNXM73 + MNXM735047 -> MNXM23 + MNXM286 | cytosol_10 | - | HLX51_12465 | -
MNXR113514_c10 | MNXM23 + MNXM361 -> MNXM1 + H2O + MNXM1137652 | cytosol_10 | - | - | -
MNXR113514_c10_r | MNXM1 + H2O + MNXM1137652 -> MNXM23 + MNXM361 | cytosol_10 | - | - | -
MNXR188625_c10 | MNXM727276 + MNXM23 + MNXM8 -> MNXM1104266 + MNXM10 + MNXM13 | cytosol_10 | - | - | -
MNXR188277_c10 | H2O + MNXM1104266 + MNXM732866 -> MNXM1 + MNXM727276 + MNXM730929 | cytosol_10 | - | (HLX51_04610 and HLX51_08195 and HLX51_10015) or (HLX51_05975 and HLX51_08190 and HLX51_06330) | -
MNXR135845_c10_r | 2 MNXM1 + MNXM66 + MNXM900 -> H2O + MNXM91047 | cytosol_10 | - | HLX51_01760 and HLX51_01755 and HLX51_05785 | -
MNXR135845_c10 | H2O + MNXM91047 -> 2 MNXM1 + MNXM66 + MNXM900 | cytosol_10 | - | HLX51_08565 | -
MNXR106651_c10_r | MNXM1 + MNXM741173 + MNXM738702 -> 2 H2O + MNXM5 + MNXM1105060 | cytosol_10 | - | HLX51_12280 | -
MNXR146530_c10 | MNXM5 + MNXM741334 -> MNXM1 + MNXM738702 + MNXM729079 | cytosol_10 | - | HLX51_13955 or HLX51_10895 or (HLX51_14920 and HLX51_10890) | -
MNXR135843_c10_r | MNXM1 + MNXM66 + MNXM314 -> H2O + MNXM734522 | cytosol_10 | - | HLX51_06885 | -
MNXR135843_c10 | H2O + MNXM734522 -> MNXM1 + MNXM66 + MNXM314 | cytosol_10 | - | HLX51_12280 | -
MNXR134418_c10_r | MNXM1 + MNXM738702 + MNXM807 -> MNXM5 + MNXM480 | cytosol_10 | - | - | -
MNXR148597_c10 | H2O + MNXM5 + MNXM480 -> MNXM1 + MNXM738702 + MNXM1137652 | cytosol_10 | - | - | -
MNXR148597_c10_r | MNXM1 + MNXM738702 + MNXM1137652 -> H2O + MNXM5 + MNXM480 | cytosol_10 | - | - | -
MNXR108727_c10 | H2O + MNXM8 + MNXM480 -> MNXM1 + MNXM10 + MNXM1137652 | cytosol_10 | - | - | -
MNXR136197_c10_r | MNXM1 + MNXM733032 + MNXM8673 -> MNXM5258 + MNXM12741 | cytosol_10 | - | - | -
MNXR136197_c10 | MNXM5258 + MNXM12741 -> MNXM1 + MNXM733032 + MNXM8673 | cytosol_10 | - | HLX51_11565 | -
MNXR122271_c10_r | MNXM1 + MNXM738804 + MNXM1100966 + MNXM1103313 + MNXM8975 -> MNXM1103553 + MNXM1102072 + MNXM36 | cytosol_10 | - | - | -
MNXR152853_c10 | MNXM1102072 + MNXM728255 -> MNXM1102167 + MNXM735059 | cytosol_10 | - | HLX51_06115 | -
MNXR122271_c10 | MNXM1103553 + MNXM1102072 + MNXM36 -> MNXM1 + MNXM738804 + MNXM1100966 + MNXM1103313 + MNXM8975 | cytosol_10 | - | - | -
MNXR104380_c10_r | MNXM1 + MNXM25 + MNXM319 -> MNXM738068 + MNXM820 | cytosol_10 | - | - | -
MNXR103120_c10 | MNXM3 + MNXM735771 + MNXM738068 -> 2 MNXM1 + MNXM11 + MNXM728294 + MNXM730898 | cytosol_10 | - | HLX51_00255 | -
MNXR176573_c10_r | MNXM1 + MNXM740696 + MNXM97429 -> MNXM728540 + MNXM97327 | cytosol_10 | - | - | -
MNXR149073_c10 | MNXM731940 + MNXM728540 -> MNXM13 + MNXM740696 + MNXM728595 | cytosol_10 | - | HLX51_07395 and HLX51_04075 | -
MNXR135716_c10 | MNXM3 + MNXM740696 + MNXM83847 -> 2 MNXM1 + MNXM11 + MNXM728294 + MNXM1469 | cytosol_10 | - | HLX51_08565 | -
MNXR146530_c10_r | MNXM1 + MNXM738702 + MNXM729079 -> MNXM5 + MNXM741334 | cytosol_10 | - | - | -
MNXR173045_c10_r | MNXM5 + MNXM734 -> MNXM1 + MNXM738702 + MNXM1103847 | cytosol_10 | - | - | -
MNXR150752_c10_r | MNXM5 + MNXM741742 -> MNXM1 + MNXM738702 + MNXM725936 | cytosol_10 | - | - | -
MNXR150756_c10_r | MNXM5 + MNXM725916 -> MNXM1 + MNXM738702 + MNXM725938 | cytosol_10 | - | - | -
MNXR145906_c10 | MNXM741334 + MNXM1104555 -> MNXM1 + MNXM726339 + MNXM729079 + MNXM1103458 | cytosol_10 | - | HLX51_13980 | -
MNXR152859_c10_r | MNXM740696 + MNXM1103458 -> MNXM727276 + MNXM2214 | cytosol_10 | - | HLX51_05690 | -
MNXR152859_c10 | MNXM727276 + MNXM2214 -> MNXM740696 + MNXM1103458 | cytosol_10 | - | - | -
MNXR135721_c10 | MNXM3 + MNXM740696 + MNXM1043 -> MNXM1 + MNXM11 + MNXM728294 + MNXM728618 | cytosol_10 | - | (HLX51_01105 and HLX51_03200 and HLX51_11945 and HLX51_13790 and HLX51_14870 and HLX51_14530 and HLX51_03985) or (HLX51_01105 and HLX51_03200 and HLX51_11945 and HLX51_13790 and HLX51_14870 and HLX51_14530 and HLX51_03985) | -
MNXR149081_c10 | MNXM731940 + MNXM728618 -> MNXM13 + MNXM740696 + MNXM728599 | cytosol_10 | - | HLX51_11485 | -
MNXR151376_c10_r | MNXM1104283 + MNXM740696 -> MNXM727276 + MNXM728548 | cytosol_10 | - | HLX51_13215 | -
MNXR134819_c10 | MNXM3 + MNXM727276 + MNXM4587 -> MNXM11 + MNXM728294 + MNXM5742 | cytosol_10 | - | HLX51_08910 and HLX51_10945 | -
MNXR136034_c10 | MNXM3 + MNXM727276 + MNXM900 -> MNXM11 + MNXM728294 + MNXM56353 | cytosol_10 | - | HLX51_12450 and HLX51_14225 and HLX51_08915 | -
MNXR189036_c10 | MNXM727276 + MNXM1103578 -> MNXM1 + MNXM728294 + MNXM1106156 | cytosol_10 | - | HLX51_08150 | -
MNXR190496_c10 | MNXM1104266 + MNXM1106156 -> MNXM727276 + MNXM1104585 | cytosol_10 | - | HLX51_07605 and HLX51_07600 | -
MNXR190496_c10_r | MNXM727276 + MNXM1104585 -> MNXM1104266 + MNXM1106156 | cytosol_10 | - | HLX51_10815 | -
MNXR145330_c10 | MNXM1104266 + MNXM731940 -> MNXM727276 + MNXM13 + MNXM727386 | cytosol_10 | - | HLX51_13985 | -
MNXR190484_c10 | MNXM3 + MNXM727276 + MNXM729595 -> MNXM1 + MNXM11 + MNXM728294 + MNXM1103802 | cytosol_10 | - | HLX51_04215 | -
MNXR145223_c10 | H2O + MNXM1104266 + MNXM1103802 -> MNXM1 + MNXM727276 + MNXM1104235 | cytosol_10 | - | HLX51_08860 | -
MNXR145225_c10 | MNXM1104235 -> MNXM1104266 + MNXM729595 | cytosol_10 | - | (HLX51_13125 and HLX51_10805) or (HLX51_01090 and HLX51_12170) or HLX51_10900 | -
MNXR152741_c10 | MNXM1104266 + MNXM738259 -> MNXM96075 + MNXM1106093 | cytosol_10 | - | HLX51_03795 | -
MNXR153113_c10 | MNXM3 + MNXM60 + MNXM96075 -> MNXM1 + MNXM9 + MNXM40333 + MNXM738259 | cytosol_10 | - | HLX51_12380 | -
MNXR101938_c10_r | MNXM40333 + MNXM452 -> MNXM3 + MNXM572 | cytosol_10 | - | HLX51_00250 | -
MNXR106405_c10 | MNXM3 + MNXM56896 -> MNXM40333 + MNXM92861 | cytosol_10 | - | HLX51_12450 and HLX51_14225 and HLX51_08915 | -
MNXR189751_c10_r | MNXM40333 + MNXM1103428 -> MNXM3 + MNXM1104559 | cytosol_10 | - | HLX51_01045 | -
MNXR189751_c10 | MNXM3 + MNXM1104559 -> MNXM40333 + MNXM1103428 | cytosol_10 | - | HLX51_13770 or (HLX51_13705 and HLX51_13450 and HLX51_10365) | -
MNXR188549_c10 | H2O + MNXM1103428 -> 2 MNXM1 + MNXM11 + MNXM1101868 | cytosol_10 | - | HLX51_04610 and HLX51_08195 and HLX51_10015 | -
MNXR96118_c10_r | MNXM40333 + MNXM344 -> MNXM3 + MNXM436 | cytosol_10 | - | HLX51_13980 | -
MNXR100328_c10 | MNXM3 + MNXM732052 -> MNXM1 + MNXM40333 + MNXM727604 | cytosol_10 | - | HLX51_14775 | -
MNXR105160_c10_r | MNXM40333 + MNXM572 -> MNXM1 + MNXM3 + MNXM234 | cytosol_10 | - | HLX51_11075 and HLX51_03895 and HLX51_08920 | -
MNXR102028_c10 | H2O + MNXM234 -> MNXM9 + MNXM492 | cytosol_10 | - | HLX51_09840 | -
MNXR188840_c10 | H2O + MNXM3 + MNXM1676 -> MNXM1 + MNXM9 + MNXM11 + MNXM1104411 | cytosol_10 | - | (HLX51_08575 and HLX51_05805) or (HLX51_05800 and HLX51_08580) | -
MNXR188149_c10 | H2O + MNXM3 + MNXM1104385 + MNXM37 -> 3 MNXM1 + MNXM741173 + MNXM11 + MNXM728294 + MNXM1101285 | cytosol_10 | - | HLX51_08270 | -
MNXR100288_c10 | MNXM741173 -> MNXM331 | cytosol_10 | - | HLX51_00115 | -
MNXR146663_c10 | MNXM3 + MNXM732162 + MNXM331 -> MNXM1 + MNXM9 + MNXM40333 + MNXM741612 | cytosol_10 | - | HLX51_06555 | -
MNXR101937_c10_r | MNXM40333 + MNXM394 -> MNXM3 + MNXM152 | cytosol_10 | - | HLX51_00250 | -
MNXR145439_c10 | MNXM3 + MNXM729132 -> MNXM11 + MNXM732889 | cytosol_10 | - | HLX51_07550 or HLX51_02745 | -
MNXR188373_c10 | H2O + MNXM3 + MNXM738804 -> MNXM1 + MNXM9 + MNXM11 + MNXM1102072 | cytosol_10 | - | - | -
MNXR174220_c10 | MNXM738068 + 2 MNXM1102072 + MNXM1020 -> MNXM1105732 + 2 MNXM738804 + MNXM304 + 2 MNXM1103313 | cytosol_10 | - | - | -
MNXR123346_c10_r | MNXM29 + MNXM1105732 -> H2O + MNXM15783 | cytosol_10 | - | HLX51_11075 and HLX51_03895 and HLX51_08920 | -
MNXR123346_c10 | H2O + MNXM15783 -> MNXM29 + MNXM1105732 | cytosol_10 | - | HLX51_00250 | -
MNXR137144_c10_r | MNXM142 + MNXM1105732 -> H2O + MNXM8264 | cytosol_10 | - | HLX51_14100 | -
MNXR137144_c10 | H2O + MNXM8264 -> MNXM142 + MNXM1105732 | cytosol_10 | - | HLX51_09835 and HLX51_02715 | -
MNXR105217_c10_r | MNXM732866 + MNXM1105732 -> MNXM23 + MNXM199 | cytosol_10 | - | HLX51_13980 or HLX51_13970 | -
MNXR96230_c10 | MNXM20 + MNXM199 -> MNXM741173 + MNXM732866 | cytosol_10 | - | HLX51_13710 | -
MNXR96230_c10_r | MNXM741173 + MNXM732866 -> MNXM20 + MNXM199 | cytosol_10 | - | HLX51_09835 and HLX51_02715 | -
MNXR153293_c10 | MNXM20 + MNXM738068 -> MNXM741173 + MNXM1214 | cytosol_10 | - | HLX51_00115 | -
MNXR153293_c10_r | MNXM741173 + MNXM1214 -> MNXM20 + MNXM738068 | cytosol_10 | - | HLX51_00250 | -
MNXR105000_c10 | MNXM76 + MNXM20 -> MNXM741173 + MNXM153 | cytosol_10 | - | HLX51_08910 and HLX51_10945 | -
MNXR94843_c10 | MNXM735438 + MNXM153 -> MNXM13 + MNXM345 | cytosol_10 | - | HLX51_03810 | -
MNXR105000_c10_r | MNXM741173 + MNXM153 -> MNXM76 + MNXM20 | cytosol_10 | - | (HLX51_13125 and HLX51_10805) or (HLX51_01090 and HLX51_12170) or HLX51_10900 | -
MNXR104301_c10 | MNXM20 + MNXM729177 -> MNXM741173 + MNXM1563 | cytosol_10 | - | HLX51_10635 and HLX51_08415 and HLX51_03980 and HLX51_03375 and HLX51_08350 and HLX51_09190 and HLX51_04415 and HLX51_11220 | -
MNXR104301_c10_r | MNXM741173 + MNXM1563 -> MNXM20 + MNXM729177 | cytosol_10 | - | HLX51_13405 and HLX51_04885 | -
MNXR192556_c10 | MNXM20 + MNXM1108206 -> MNXM741173 + MNXM46 | cytosol_10 | - | HLX51_08910 and HLX51_10945 | -
MNXR140043_c10 | MNXM3 + MNXM741173 + MNXM722728 -> MNXM1 + MNXM9 + MNXM40333 + MNXM281 | cytosol_10 | - | HLX51_11045 | -
MNXR96117_c10_r | MNXM40333 + MNXM735047 -> MNXM1 + MNXM3 + MNXM432 | cytosol_10 | - | HLX51_07885 and HLX51_12390 and HLX51_05245 and HLX51_07875 | -
MNXR188235_c10 | MNXM3 + MNXM1104899 -> MNXM1 + MNXM40333 + MNXM1104391 | cytosol_10 | - | HLX51_00250 | -
MNXR188974_c10_r | MNXM40333 + MNXM1102128 -> MNXM1 + MNXM3 + MNXM1104823 | cytosol_10 | - | HLX51_05690 | -
MNXR190726_c10 | MNXM3 + MNXM304 -> MNXM11 + MNXM1104306 | cytosol_10 | - | HLX51_06370 | -
MNXR145237_c10 | MNXM3 + MNXM728662 -> MNXM1 + MNXM728294 + MNXM727068 | cytosol_10 | - | HLX51_10820 and HLX51_08080 and HLX51_10865 | -
MNXR151976_c10 | MNXM421 + MNXM727068 -> MNXM1 + MNXM11 + MNXM722728 | cytosol_10 | - | HLX51_03630 | -
MNXR140386_c10_r | H2O + MNXM722728 -> MNXM421 + MNXM728662 | cytosol_10 | - | HLX51_12280 | -
MNXR140386_c10 | MNXM421 + MNXM728662 -> H2O + MNXM722728 | cytosol_10 | - | HLX51_00250 | -
MNXR151401_c10_r | MNXM728662 + MNXM734590 -> MNXM730301 | cytosol_10 | - | HLX51_04770 | -
MNXR151401_c10 | MNXM730301 -> MNXM728662 + MNXM734590 | cytosol_10 | - | HLX51_00250 | -
MNXR153392_c10 | MNXM3 + MNXM733934 -> MNXM9 + MNXM40333 + MNXM83 + MNXM13 | cytosol_10 | - | HLX51_04485 | -
MNXR188503_c10_r | MNXM40333 + MNXM1103718 -> MNXM3 + MNXM1102191 | cytosol_10 | - | HLX51_11075 and HLX51_03895 and HLX51_08920 | -
MNXR103361_c10 | MNXM3 + MNXM311 -> MNXM1 + MNXM40333 + MNXM161 | cytosol_10 | - | HLX51_12340 | -
MNXR145773_c10_r | MNXM40333 + MNXM728062 -> MNXM3 + MNXM2174 | cytosol_10 | - | HLX51_11045 | -
MNXR145773_c10 | MNXM3 + MNXM2174 -> MNXM40333 + MNXM728062 | cytosol_10 | - | HLX51_03580 | -
MNXR188501_c10_r | MNXM40333 + MNXM1101474 -> MNXM3 + MNXM1102128 | cytosol_10 | - | - | -
MNXR136304_c10_r | 24 MNXM1102128 + MNXM8894 -> 24 MNXM1104529 + MNXM5827 | cytosol_10 | - | HLX51_11045 | -
MNXR136305_c10 | 24 MNXM1104529 + MNXM5933 -> 24 MNXM1102128 + MNXM9122 | cytosol_10 | - | HLX51_07885 and HLX51_12390 and HLX51_05245 and HLX51_07875 | -
MNXR136308_c10_r | 24 MNXM1102128 + MNXM8777 -> 24 MNXM1104529 + MNXM5797 | cytosol_10 | - | - | -
MNXR136311_c10 | 24 MNXM1104529 + MNXM5793 -> 24 MNXM1102128 + MNXM8765 | cytosol_10 | - | HLX51_10225 and HLX51_05125 and HLX51_07415 | -
MNXR136304_c10 | 24 MNXM1104529 + MNXM5827 -> 24 MNXM1102128 + MNXM8894 | cytosol_10 | - | HLX51_00250 | -
MNXR136308_c10 | 24 MNXM1104529 + MNXM5797 -> 24 MNXM1102128 + MNXM8777 | cytosol_10 | - | HLX51_12145 | -
MNXR103050_c10 | MNXM3 + MNXM734864 -> MNXM1 + MNXM40333 + MNXM735771 | cytosol_10 | - | HLX51_05215 | -
MNXR101940_c10_r | MNXM40333 + MNXM286 -> MNXM3 + MNXM735047 | cytosol_10 | - | - | -
MNXR96485_c10 | H2O + 2 MNXM3 + MNXM60 + MNXM37 -> 2 MNXM1 + MNXM9 + 2 MNXM40333 + MNXM741173 + MNXM138 | cytosol_10 | - | HLX51_00250 | -
MNXR192558_c10 | MNXM1108206 + MNXM138 -> MNXM1 + MNXM9 + MNXM465 | cytosol_10 | - | HLX51_04150 and HLX51_02130 | -
MNXR102137_c10 | MNXM741175 + MNXM138 -> MNXM1 + MNXM9 + MNXM732471 | cytosol_10 | - | HLX51_05485 | -
MNXR138060_c10 | MNXM3 + MNXM1108206 + MNXM732471 -> 2 MNXM1 + MNXM11 + MNXM728294 + MNXM722743 | cytosol_10 | - | HLX51_13710 | -
MNXR138059_c10 | MNXM722743 -> MNXM739527 + MNXM737340 | cytosol_10 | - | HLX51_08335 | -
MNXR99705_c10_r | H2O + MNXM737340 -> MNXM1107192 | cytosol_10 | - | HLX51_13970 | -
MNXR99705_c10 | MNXM1107192 -> H2O + MNXM737340 | cytosol_10 | - | HLX51_08955 | -
MNXR138059_c10_r | MNXM739527 + MNXM737340 -> MNXM722743 | cytosol_10 | - | HLX51_08270 | -
MNXR96099_c10_r | MNXM737340 + MNXM729302 -> MNXM1108206 | cytosol_10 | - | HLX51_12280 | -
MNXR96094_c10 | MNXM735438 + MNXM1108206 -> MNXM1 + MNXM732620 + MNXM599 | cytosol_10 | - | HLX51_04205 | -
MNXR191197_c10 | MNXM735438 + MNXM732620 -> 2 MNXM1 + 2 MNXM1107908 | cytosol_10 | - | HLX51_10505 | -
MNXR146541_c10 | MNXM732620 + MNXM741334 -> 2 H2O + MNXM729079 | cytosol_10 | - | HLX51_13600 or (HLX51_03450 and HLX51_03455) | -
MNXR122198_c10 | MNXM732620 + MNXM916 -> H2O + MNXM13 + MNXM792 | cytosol_10 | - | - | -
MNXR103132_c10_r | 3 MNXM732620 + MNXM1108136 -> 3 MNXM735438 + MNXM351 | cytosol_10 | - | - | -
MNXR146109_c10 | 3 MNXM735438 + 2 MNXM351 -> 6 H2O + 2 MNXM1108136 | cytosol_10 | - | HLX51_08565 | -
MNXR103132_c10 | 3 MNXM735438 + MNXM351 -> 3 MNXM732620 + MNXM1108136 | cytosol_10 | - | - | -
MNXR96455_c10 | 2 H2O + MNXM735438 -> 2 MNXM732620 | cytosol_10 | - | HLX51_09680 | -
MNXR153135_c10 | MNXM735438 + MNXM731896 -> MNXM1 + MNXM726701 | cytosol_10 | - | HLX51_08565 | -
MNXR139179_c10 | MNXM735438 + MNXM1105120 -> MNXM732620 + MNXM731654 | cytosol_10 | - | HLX51_04165 | -
MNXR101715_c10 | MNXM735438 + MNXM1107192 -> MNXM46 + MNXM732620 | cytosol_10 | - | HLX51_05165 or (HLX51_07980 and HLX51_07990 and HLX51_05170 and HLX51_05160) or HLX51_05175 | -
MNXR104272_c10 | H2O + MNXM735438 + MNXM300 -> MNXM732620 + MNXM29 + MNXM736417 | cytosol_10 | - | HLX51_11280 | -
MNXR140947_c10_r | MNXM1108206 + MNXM29 -> H2O + MNXM731366 | cytosol_10 | - | (HLX51_13125 and HLX51_10805) or (HLX51_01090 and HLX51_12170) or HLX51_10900 | -
MNXR140947_c10 | H2O + MNXM731366 -> MNXM1108206 + MNXM29 | cytosol_10 | - | HLX51_11270 | -
MNXR96099_c10 | MNXM1108206 -> MNXM737340 + MNXM729302 | cytosol_10 | - | HLX51_00250 | -
MNXR101969_c10_r | MNXM729302 + MNXM1108016 -> H2O + MNXM355 | cytosol_10 | - | HLX51_10355 and HLX51_05780 | -
MNXR188509_c10 | H2O + MNXM355 -> MNXM9 + MNXM1101283 | cytosol_10 | - | (HLX51_06545 and HLX51_04650) or HLX51_10110 | -
MNXR101969_c10 | H2O + MNXM355 -> MNXM729302 + MNXM1108016 | cytosol_10 | - | HLX51_03405 | -
MNXR153299_c10_r | MNXM23 + MNXM1105762 + MNXM729302 -> MNXM1 + H2O + MNXM1105937 + MNXM1105731 | cytosol_10 | - | HLX51_09860 | -
MNXR152197_c10_r | MNXM1105731 + MNXM741018 -> H2O + MNXM738656 | cytosol_10 | - | HLX51_13210 and HLX51_02785 and HLX51_07650 and HLX51_05775 and HLX51_14310 and HLX51_13265 and HLX51_03970 and HLX51_08970 | -
MNXR152197_c10 | H2O + MNXM738656 -> MNXM1105731 + MNXM741018 | cytosol_10 | - | HLX51_09350 and HLX51_14725 and HLX51_14720 and HLX51_09355 and HLX51_14715 | -
MNXR95693_c10_r | MNXM1105731 -> MNXM1105732 | cytosol_10 | - | HLX51_03810 | -
MNXR123345_c10_r | MNXM1105732 + MNXM37 -> H2O + MNXM40495 | cytosol_10 | - | (HLX51_13125 and HLX51_10805) or (HLX51_01090 and HLX51_12170) or HLX51_10900 | -
MNXR123345_c10 | H2O + MNXM40495 -> MNXM1105732 + MNXM37 | cytosol_10 | - | HLX51_11275 | -
MNXR137143_c10_r | MNXM741173 + MNXM1105732 -> H2O + MNXM8263 | cytosol_10 | - | (HLX51_06330 and HLX51_05975 and HLX51_08190) or HLX51_04005 | -
MNXR137143_c10 | H2O + MNXM8263 -> MNXM741173 + MNXM1105732 | cytosol_10 | - | HLX51_11190 | -
MNXR123344_c10_r | MNXM1108206 + MNXM1105732 -> H2O + MNXM40494 | cytosol_10 | - | HLX51_03575 or HLX51_03565 | -
MNXR123344_c10 | H2O + MNXM40494 -> MNXM1108206 + MNXM1105732 | cytosol_10 | - | HLX51_01870 and HLX51_01875 and HLX51_01880 | -
MNXR123347_c10_r | MNXM1105732 + MNXM1107769 -> H2O + MNXM40496 | cytosol_10 | - | HLX51_10935 | -
MNXR123347_c10 | H2O + MNXM40496 -> MNXM1105732 + MNXM1107769 | cytosol_10 | - | HLX51_08860 | -
MNXR137141_c10_r | MNXM1105732 + MNXM738804 -> MNXM1 + H2O + MNXM8868 | cytosol_10 | - | HLX51_05840 | -
MNXR118081_c10 | MNXM3 + MNXM1108206 + MNXM8234 -> MNXM1 + MNXM9 + MNXM40333 + MNXM10505 | cytosol_10 | - | - | -
MNXR192440_c10_r | MNXM1108206 + MNXM729302 -> H2O + MNXM1107821 | cytosol_10 | - | - | -
MNXR192440_c10 | H2O + MNXM1107821 -> MNXM1108206 + MNXM729302 | cytosol_10 | - | HLX51_10035 | -
MNXR137145_c10_r | MNXM29 + MNXM1107821 -> H2O + MNXM8664 | cytosol_10 | - | - | -
MNXR137145_c10 | H2O + MNXM8664 -> MNXM29 + MNXM1107821 | cytosol_10 | - | HLX51_01045 | -
MNXR152181_c10_r | MNXM29 + MNXM741664 -> H2O + MNXM739791 | cytosol_10 | - | HLX51_00250 | -
MNXR152181_c10 | H2O + MNXM739791 -> MNXM29 + MNXM741664 | cytosol_10 | - | HLX51_00250 | -
MNXR151487_c10_r | MNXM76 + MNXM29 -> H2O + MNXM740896 | cytosol_10 | - | HLX51_03580 | -
MNXR151487_c10 | H2O + MNXM740896 -> MNXM76 + MNXM29 | cytosol_10 | - | HLX51_12610 | -
MNXR123351_c10_r | MNXM29 + MNXM37 -> H2O + MNXM55276 | cytosol_10 | - | HLX51_01045 | -
MNXR123351_c10 | H2O + MNXM55276 -> MNXM29 + MNXM37 | cytosol_10 | - | HLX51_02335 | -
MNXR137157_c10_r | MNXM29 + MNXM738068 -> H2O + MNXM737701 | cytosol_10 | - | HLX51_14235 or (HLX51_14240 and HLX51_14235) or HLX51_14240 | -
MNXR137157_c10 | H2O + MNXM737701 -> MNXM29 + MNXM738068 | cytosol_10 | - | HLX51_05745 | -
MNXR137140_c10_r | MNXM741173 + MNXM29 -> H2O + MNXM8667 | cytosol_10 | - | HLX51_09850 | -
MNXR137140_c10 | H2O + MNXM8667 -> MNXM741173 + MNXM29 | cytosol_10 | - | HLX51_03565 | -
MNXR191114_c10_r | MNXM29 + MNXM1106761 -> H2O + MNXM126241 | cytosol_10 | - | HLX51_00250 | -
MNXR191114_c10 | H2O + MNXM126241 -> MNXM29 + MNXM1106761 | cytosol_10 | - | HLX51_03150 and HLX51_04135 | -
MNXR95828_c10_r | MNXM29 + MNXM738068 -> H2O + MNXM683 | cytosol_10 | - | HLX51_10745 | -
MNXR95828_c10 | H2O + MNXM683 -> MNXM29 + MNXM738068 | cytosol_10 | - | HLX51_01055 | -
MNXR123343_c10_r | MNXM29 + MNXM738804 -> H2O + MNXM55287 | cytosol_10 | - | HLX51_10730 | -
MNXR123343_c10 | H2O + MNXM55287 -> MNXM29 + MNXM738804 | cytosol_10 | - | (HLX51_01870 and HLX51_01875 and HLX51_01880) or (HLX51_06875 and HLX51_04805 and HLX51_11610) | -
MNXR104833_c10_r | MNXM75 + MNXM29 -> MNXM142 | cytosol_10 | - | HLX51_12280 | -
MNXR104834_c10_r | MNXM75 + MNXM29 -> MNXM2125 | cytosol_10 | - | HLX51_11075 and HLX51_03895 and HLX51_08920 | -
MNXR104834_c10 | MNXM2125 -> MNXM75 + MNXM29 | cytosol_10 | - | (HLX51_03385 and HLX51_01135 and HLX51_08370 and HLX51_08995 and HLX51_03995 and HLX51_10030 and HLX51_05920 and HLX51_02470 and HLX51_11335 and HLX51_05910) or HLX51_01095 | -
MNXR153401_c10_r | MNXM75 + MNXM739946 -> MNXM732594 | cytosol_10 | - | HLX51_10360 | -
MNXR153401_c10 | MNXM732594 -> MNXM75 + MNXM739946 | cytosol_10 | - | HLX51_09350 and HLX51_14725 and HLX51_14720 and HLX51_09355 and HLX51_14715 | -
MNXR152015_c10 | MNXM739946 + MNXM733314 -> MNXM1104056 + MNXM186 | cytosol_10 | - | HLX51_02700 | -
MNXR152015_c10_r | MNXM1104056 + MNXM186 -> MNXM739946 + MNXM733314 | cytosol_10 | - | HLX51_10590 | -
MNXR146193_c10 | MNXM145 + MNXM739946 + MNXM37 -> MNXM1 + MNXM9 + 3 H2O + MNXM741173 + MNXM161 | cytosol_10 | - | HLX51_01150 | -
MNXR192591_c10 | MNXM741173 + MNXM1103553 + MNXM1106054 -> MNXM1 + MNXM9 + MNXM1103285 + MNXM1106039 | cytosol_10 | - | - | -
MNXR192593_c10 | MNXM741173 + MNXM1103553 + MNXM1106039 -> MNXM1 + MNXM9 + MNXM1103285 + MNXM1106084 | cytosol_10 | - | - | -
MNXR95698_c10_r | MNXM741173 + MNXM23 -> MNXM20 + MNXM1105732 | cytosol_10 | - | HLX51_01930 | -
MNXR162393_c10 | MNXM20 + MNXM1094062 -> MNXM741173 + MNXM541 | cytosol_10 | - | HLX51_10850 | -
MNXR162393_c10_r | MNXM741173 + MNXM541 -> MNXM20 + MNXM1094062 | cytosol_10 | - | - | -
MNXR162386_c10 | H2O + MNXM1094062 -> MNXM9 + MNXM737787 | cytosol_10 | - | HLX51_02450 | -
MNXR146410_c10 | MNXM737787 -> MNXM23 + MNXM729302 | cytosol_10 | - | HLX51_13215 | -
MNXR106336_c10_r | 2 MNXM23 -> MNXM2196 | cytosol_10 | - | HLX51_10360 | -
MNXR106336_c10 | MNXM2196 -> 2 MNXM23 | cytosol_10 | - | HLX51_00250 | -
MNXR145548_c10_r | MNXM23 + MNXM25 -> MNXM1104204 | cytosol_10 | - | HLX51_14925 | -
MNXR145548_c10 | MNXM1104204 -> MNXM23 + MNXM25 | cytosol_10 | - | HLX51_08565 | -
MNXR99639_c10_r | MNXM2178 + MNXM25 -> MNXM737340 + MNXM558 | cytosol_10 | - | HLX51_04480 or HLX51_00100 or HLX51_00095 | -
MNXR104300_c10_r | MNXM25 + MNXM644 -> H2O + MNXM729177 | cytosol_10 | - | - | -
MNXR104300_c10 | H2O + MNXM729177 -> MNXM25 + MNXM644 | cytosol_10 | - | - | -
MNXR97019_c10 | MNXM737787 + MNXM123 -> H2O + MNXM319 | cytosol_10 | - | - | -
MNXR97019_c10_r | H2O + MNXM319 -> MNXM737787 + MNXM123 | cytosol_10 | - | - | -
MNXR145603_c10 | MNXM123 + MNXM733156 -> MNXM1103841 + MNXM738804 | cytosol_10 | - | HLX51_01750 | -
MNXR145603_c10_r | MNXM1103841 + MNXM738804 -> MNXM123 + MNXM733156 | cytosol_10 | - | HLX51_03495 | -
MNXR102169_c10 | MNXM20 + MNXM759 -> MNXM741173 + MNXM1514 | cytosol_10 | - | HLX51_08680 | -
MNXR102169_c10_r | MNXM741173 + MNXM1514 -> MNXM20 + MNXM759 | cytosol_10 | - | - | -
MNXR126234_c10 | MNXM20 + MNXM741664 -> MNXM741173 + MNXM730221 | cytosol_10 | - | HLX51_07350 | -
MNXR95186_c10_r | MNXM741173 + MNXM172 -> MNXM20 + MNXM192 | cytosol_10 | - | HLX51_00250 | -
MNXR100136_c10_r | MNXM741173 + MNXM683 -> H2O + MNXM490899 | cytosol_10 | - | HLX51_04205 | -
MNXR146810_c10 | MNXM736417 + MNXM490899 -> MNXM726277 | cytosol_10 | - | HLX51_12050 or HLX51_12050 | -
MNXR146810_c10_r | MNXM726277 -> MNXM736417 + MNXM490899 | cytosol_10 | - | HLX51_10360 | -
MNXR100136_c10 | H2O + MNXM490899 -> MNXM741173 + MNXM683 | cytosol_10 | - | HLX51_03600 | -
MNXR95440_c10_r | MNXM741173 + MNXM1458 -> MNXM337 + MNXM37 | cytosol_10 | - | HLX51_09275 and HLX51_02945 | -
MNXR153200_c10 | MNXM337 -> MNXM737312 | cytosol_10 | - | HLX51_00250 | -
MNXR95440_c10 | MNXM337 + MNXM37 -> MNXM741173 + MNXM1458 | cytosol_10 | - | HLX51_03795 | -
MNXR95436_c10 | MNXM1458 -> MNXM1 + MNXM23 + MNXM421 | cytosol_10 | - | HLX51_03830 or HLX51_03835 | -
MNXR100784_c10 | MNXM337 -> MNXM799 | cytosol_10 | - | HLX51_08565 | -
MNXR191965_c10 | H2O + MNXM799 -> MNXM23 + MNXM1107703 | cytosol_10 | - | HLX51_07345 | -
MNXR100784_c10_r | MNXM799 -> MNXM337 | cytosol_10 | - | HLX51_12035 | -
MNXR188137_c10 | H2O + MNXM1104453 + MNXM37 -> MNXM1 + MNXM741173 + MNXM11 + MNXM1104549 | cytosol_10 | - | HLX51_01045 | -
MNXR100030_c10 | H2O + MNXM37 -> MNXM741173 + MNXM729302 | cytosol_10 | - | HLX51_00250 | -
MNXR95024_c10 | H2O + MNXM759 -> MNXM9 + MNXM1802 | cytosol_10 | - | (HLX51_03385 and HLX51_01135 and HLX51_08370 and HLX51_08995 and HLX51_03995 and HLX51_10030 and HLX51_05920 and HLX51_02470 and HLX51_11335 and HLX51_05910) or HLX51_01095 | -
MNXR153519_c10_r | MNXM77 + MNXM739946 -> MNXM1106095 | cytosol_10 | - | HLX51_04005 or (HLX51_06330 and HLX51_05975 and HLX51_08190) | -
MNXR153519_c10 | MNXM1106095 -> MNXM77 + MNXM739946 | cytosol_10 | - | HLX51_04610 and HLX51_08195 and HLX51_10015 | -
MNXR146574_c10_r | MNXM77 -> MNXM739946 | cytosol_10 | - | (HLX51_04610 and HLX51_08195 and HLX51_10015) or HLX51_04010 | -
MNXR146784_c10_r | MNXM77 + MNXM258 -> MNXM507505 | cytosol_10 | - | HLX51_13475 | -
MNXR146784_c10 | MNXM507505 -> MNXM77 + MNXM258 | cytosol_10 | - | HLX51_05100 and HLX51_12740 and HLX51_04820 and HLX51_13330 and HLX51_08935 | -
MNXR97218_c10 | H2O + MNXM73 + MNXM258 -> MNXM9 + MNXM1219 | cytosol_10 | - | HLX51_11075 and HLX51_03895 and HLX51_08920 | -
MNXR153354_c10 | MNXM1219 -> MNXM9 + MNXM736874 | cytosol_10 | - | HLX51_08910 and HLX51_10945 | -
MNXR153359_c10 | MNXM736874 -> H2O + MNXM611 | cytosol_10 | - | (HLX51_13125 and HLX51_10805) or (HLX51_01090 and HLX51_12170) or HLX51_10900 | -
MNXR191073_c10_r | MNXM77 + MNXM435 -> MNXM1104787 | cytosol_10 | - | - | -
MNXR191073_c10 | MNXM1104787 -> MNXM77 + MNXM435 | cytosol_10 | - | HLX51_08955 | -
MNXR100310_c10 | H2O + MNXM8 + MNXM435 -> 2 MNXM1 + MNXM10 + MNXM732052 | cytosol_10 | - | HLX51_14820 | -
MNXR96994_c10 | H2O + MNXM738068 -> MNXM1 + MNXM23 + MNXM124865 + MNXM729302 | cytosol_10 | - | (HLX51_07375 and HLX51_14305) or HLX51_14305 | -
MNXR104382_c10 | MNXM124865 + MNXM820 -> MNXM25 + MNXM123 | cytosol_10 | - | HLX51_13480 | -
MNXR152924_c10 | MNXM124865 + MNXM739517 -> MNXM26 + MNXM123 | cytosol_10 | - | HLX51_05830 | -
MNXR111669_c10_r | MNXM26 + MNXM733979 -> MNXM2078 | cytosol_10 | - | HLX51_07260 | -
MNXR111669_c10 | MNXM2078 -> MNXM26 + MNXM733979 | cytosol_10 | - | HLX51_03960 and HLX51_04000 and HLX51_07620 and HLX51_11925 and HLX51_06415 | -
MNXR95377_c10_r | MNXM26 + MNXM741175 -> H2O + MNXM817 | cytosol_10 | - | HLX51_14100 | -
MNXR95377_c10 | H2O + MNXM817 -> MNXM26 + MNXM741175 | cytosol_10 | - | HLX51_07925 | -
MNXR109369_c10_r | MNXM26 + MNXM5116 -> H2O + MNXM1107574 | cytosol_10 | - | HLX51_13120 | -
MNXR109369_c10 | H2O + MNXM1107574 -> MNXM26 + MNXM5116 | cytosol_10 | - | HLX51_13985 | -
MNXR112547_c10_r | MNXM26 + MNXM732471 -> H2O + MNXM3314 | cytosol_10 | - | - | -
MNXR112547_c10 | H2O + MNXM3314 -> MNXM26 + MNXM732471 | cytosol_10 | - | - | -
MNXR102218_c10 | MNXM741175 -> MNXM729302 + MNXM114 | cytosol_10 | - | HLX51_07370 | -
MNXR137689_c10 | MNXM232 + MNXM114 -> MNXM1 + MNXM191 + MNXM1105060 | cytosol_10 | - | - | -
MNXR102221_c10_r | MNXM730 + MNXM741175 -> MNXM741173 + MNXM817 | cytosol_10 | - | HLX51_00250 | -
MNXR104380_c10 | MNXM738068 + MNXM820 -> MNXM1 + MNXM25 + MNXM319 | cytosol_10 | - | - | -
MNXR152193_c10_r | MNXM1105731 + MNXM737825 -> H2O + MNXM88338 | cytosol_10 | - | HLX51_06035 and HLX51_04060 and HLX51_03185 and HLX51_08905 and HLX51_03965 | -
MNXR152193_c10 | H2O + MNXM88338 -> MNXM1105731 + MNXM737825 | cytosol_10 | - | HLX51_12280 | -
MNXR95841_c10 | MNXM3 + MNXM355 -> MNXM8 + MNXM11 | cytosol_10 | - | HLX51_02915 or HLX51_02910 or HLX51_02905 | -
MNXR95752_c10 | H2O + MNXM8 + MNXM2212 -> 2 MNXM1 + MNXM10 + MNXM29 | cytosol_10 | - | (HLX51_05810 and HLX51_08570) or HLX51_08565 | -
MNXR152688_c10 | H2O + MNXM8 + MNXM1107920 -> 2 MNXM1 + MNXM10 + MNXM727084 | cytosol_10 | - | HLX51_11080 | -
MNXR151152_c10 | MNXM727084 -> MNXM730306 | cytosol_10 | - | HLX51_00130 | -
MNXR151152_c10_r | MNXM730306 -> MNXM727084 | cytosol_10 | - | HLX51_13615 and HLX51_13580 | -
MNXR152949_c10 | H2O + MNXM8 + MNXM1745 -> 2 MNXM1 + MNXM10 + MNXM728089 | cytosol_10 | - | HLX51_12280 | -
MNXR147168_c10 | H2O + MNXM8 + MNXM735455 -> 2 MNXM1 + MNXM10 + MNXM1107769 | cytosol_10 | - | HLX51_09225 | -
MNXR145755_c10 | H2O + MNXM8 -> 2 MNXM1 + MNXM728294 + MNXM355 | cytosol_10 | - | HLX51_08910 and HLX51_10945 | -
MNXR95191_c10 | H2O + MNXM8 + MNXM422 -> 2 MNXM1 + MNXM10 + MNXM192 | cytosol_10 | - | HLX51_11145 | -
MNXR96697_c10 | MNXM8 + MNXM90 -> MNXM1 + MNXM10 + MNXM457 | cytosol_10 | - | HLX51_12990 and HLX51_00580 | -
MNXR103352_c10 | H2O + MNXM8 + MNXM1093051 -> 2 MNXM1 + MNXM741173 + MNXM10 | cytosol_10 | - | HLX51_11285 | -
MNXR106658_c10 | MNXM8 + MNXM696 -> MNXM76 + MNXM10 + MNXM13 | cytosol_10 | - | HLX51_05490 and HLX51_12140 | -
MNXR100338_c10 | MNXM735438 + MNXM222 -> MNXM69 + MNXM732620 | cytosol_10 | - | HLX51_04495 | -
MNXR188173_c10 | MNXM3 + MNXM1103553 -> 2 MNXM1 + MNXM728294 + MNXM1561 | cytosol_10 | - | HLX51_12630 | -
MNXR95444_c10 | MNXM3 -> MNXM1 + MNXM11 + MNXM243 | cytosol_10 | - | HLX51_06955 | -
MNXR188489_c10 | H2O + MNXM3 + MNXM1104453 + MNXM274 -> MNXM1 + MNXM9 + MNXM40333 + MNXM11 + MNXM1108016 | cytosol_10 | - | HLX51_04205 | -
MNXR195395_c10 | MNXM3 + MNXM60 + MNXM1104459 -> MNXM1 + MNXM9 + MNXM40333 + MNXM1137668 | cytosol_10 | - | - | -
MNXR134815_c10 | MNXM3 + MNXM727276 + MNXM3990 -> MNXM11 + MNXM728294 + MNXM5743 | cytosol_10 | - | HLX51_04545 | -
MNXR103357_c10 | MNXM3 + MNXM548 -> MNXM1 + MNXM40333 + MNXM366 | cytosol_10 | - | HLX51_04710 or (HLX51_04705 and HLX51_05565) | -
MNXR190515_c10 | MNXM3 + MNXM1104266 + MNXM60 -> MNXM1 + MNXM9 + MNXM40333 + MNXM1106093 | cytosol_10 | - | HLX51_13210 and HLX51_02785 and HLX51_07650 and HLX51_14310 and HLX51_13265 and HLX51_03970 and HLX51_05775 and HLX51_08970 | -
MNXR146403_c10 | H2O + MNXM3 + MNXM741486 -> 2 MNXM1 + MNXM9 + MNXM728294 + MNXM1339 | cytosol_10 | - | HLX51_13210 and HLX51_02785 and HLX51_07650 and HLX51_05775 and HLX51_14310 and HLX51_13265 and HLX51_03970 and HLX51_08970 | -
MNXR134820_c10 | MNXM3 + MNXM727276 + MNXM734130 -> MNXM11 + MNXM728294 + MNXM5741 | cytosol_10 | - | HLX51_05690 | -
MNXR190231_c10 | MNXM3 + MNXM727276 + MNXM236 -> MNXM1 + MNXM11 + MNXM728294 + MNXM1104352 | cytosol_10 | - | HLX51_05690 | -
MNXR134954_c10_r | MNXM740696 + MNXM1104352 -> MNXM1 + MNXM727276 + MNXM7607 | cytosol_10 | - | HLX51_07160 | -
MNXR134817_c10 | MNXM3 + MNXM727276 + MNXM3272 -> MNXM11 + MNXM728294 + MNXM5744 | cytosol_10 | - | HLX51_01750 | -
MNXR146487_c10 | MNXM3 + MNXM727276 + MNXM1212 -> MNXM1 + MNXM11 + MNXM728294 + MNXM726805 | cytosol_10 | - | HLX51_14805 | -
MNXR145795_c10 | MNXM726805 -> MNXM727276 + MNXM552 | cytosol_10 | - | HLX51_08145 | -
MNXR136033_c10 | MNXM3 + MNXM727276 + MNXM65309 -> MNXM11 + MNXM728294 + MNXM1105956 | cytosol_10 | - | HLX51_11045 | -
MNXR191004_c10 | MNXM3 + MNXM727276 + MNXM314 -> MNXM1 + MNXM1104283 + MNXM11 + MNXM728294 | cytosol_10 | - | HLX51_01930 | -
MNXR152934_c10_r | MNXM727276 + MNXM735017 -> MNXM1104774 + MNXM1277 | cytosol_10 | - | HLX51_13475 | -
MNXR153363_c10 | MNXM1277 + MNXM1104531 -> MNXM727276 + MNXM740145 | cytosol_10 | - | HLX51_00085 | -
MNXR152737_c10_r | MNXM727276 + MNXM1104699 -> MNXM1104266 + MNXM1104300 | cytosol_10 | - | HLX51_09040 or HLX51_09040 | -
MNXR145261_c10 | MNXM1104266 + MNXM353 -> MNXM727276 + MNXM739517 | cytosol_10 | - | HLX51_10545 | -
MNXR153363_c10_r | MNXM727276 + MNXM740145 -> MNXM1277 + MNXM1104531 | cytosol_10 | - | HLX51_01750 | -
MNXR145557_c10_r | MNXM727276 + MNXM731940 -> MNXM1 + MNXM740696 + MNXM1106093 | cytosol_10 | - | (HLX51_08100 and HLX51_14090) or (HLX51_05320 and HLX51_03135) | -
MNXR150904_c10_r | MNXM1106160 + MNXM740696 -> MNXM1 + MNXM727276 + MNXM728536 | cytosol_10 | - | HLX51_11160 | -
MNXR152849_c10_r | MNXM727276 + MNXM727677 -> MNXM1104266 + MNXM740696 | cytosol_10 | - | HLX51_05540 | -
MNXR190503_c10 | MNXM1104266 + MNXM1104435 -> MNXM727276 + MNXM1103776 | cytosol_10 | - | HLX51_10635 and HLX51_08415 and HLX51_03375 and HLX51_03980 and HLX51_08350 and HLX51_09190 and HLX51_04415 and HLX51_11220 | -
MNXR190503_c10_r | MNXM727276 + MNXM1103776 -> MNXM1104266 + MNXM1104435 | cytosol_10 | - | HLX51_14135 | -
MNXR145225_c10_r | MNXM1104266 + MNXM729595 -> MNXM1104235 | cytosol_10 | - | (HLX51_03385 and HLX51_01135 and HLX51_08370 and HLX51_03995 and HLX51_08995 and HLX51_10030 and HLX51_05920 and HLX51_02470 and HLX51_11335 and HLX51_05910) or HLX51_01095 | -
MNXR134955_c10 | MNXM731940 + MNXM728536 -> MNXM13 + MNXM740696 + MNXM10116 | cytosol_10 | - | HLX51_09085 and HLX51_09080 and HLX51_14915 | -
MNXR100611_c10 | MNXM3 + MNXM962 -> MNXM1 + MNXM40333 + MNXM960 | cytosol_10 | - | HLX51_12330 | -
MNXR145807_c10 | H2O + MNXM3 -> 2 MNXM1 + MNXM11 + MNXM728294 | cytosol_10 | - | HLX51_08785 | -
MNXR95885_c10 | MNXM3 + MNXM727034 -> MNXM1 + MNXM40333 + MNXM373 | cytosol_10 | - | HLX51_06035 and HLX51_04060 and HLX51_03185 and HLX51_08905 and HLX51_03965 | -